Sterol Biosynthesis in an organism or community that the file does not name
Subsystem of SRR9274939.asm1 (Gibbons-Lab/2021_microbiome_course_data), a genome-scale metabolic model of an organism or community that the file does not name. It holds 4 reactions and 1 gene.
The model file names no subsystems; reactions are grouped by the subsystem or pathway that their identifiers have in BiGG, VMH, KEGG or MetaCyc, so a group may be only a fragment of its pathway.

reaction | equation | compartment | EC | gene rule | PMID
Hydroxymethylglutaryl CoA reductase | CoA + R Mevalonate + 2 NADP+ <=> 2 H+ + Hydroxymethylglutaryl CoA + 2 NADPH | cytosol | 1.1.1.34 | - | -
Mevalonate kinase  atp | ATP + R Mevalonate => R 5 Phosphomevalonate + ADP + H+ | cytosol | 2.7.1.36 | k141_6_6 | -
Phosphomevalonate kinase | R 5 Phosphomevalonate + ATP => R 5 Diphosphomevalonate + ADP | cytosol | 2.7.4.2 | - | -
Diphosphomevalonate decarboxylase | R 5 Diphosphomevalonate + ATP => ADP + CO2 + Isopentenyl diphosphate + Phosphate | cytosol | 4.1.1.33 | - | -